A KEGG organism pathway
Organism: Haemophilus influenzae PittEE (nontypeable) (Prokaryotes > Bacteria > other Gammaproteobacteria > Haemophilus)
Genes are placed on KEGG's reference pathway by orthology. The organism may not use every step.

Reaction sequence 1:
Step 1: 3-Phospho-D-glycerate => 3-Phosphonooxypyruvate. 3-Phospho-D-glycerate + NAD+ <=> 3-Phosphonooxypyruvate + NADH + H+ (R01513, EC 1.1.1.95). Catalysed by D-3-phosphoglycerate dehydrogenase / 2-oxoglutarate reductase: CGSHiEE_00665.
Step 2: 3-Phosphonooxypyruvate => O-Phospho-L-serine. O-Phospho-L-serine + 2-Oxoglutarate <=> 3-Phosphonooxypyruvate + L-Glutamate (R04173, EC 2.6.1.52). Catalysed by phosphoserine aminotransferase: CGSHiEE_06205.
Step 3: O-Phospho-L-serine => L-Serine. O-Phospho-L-serine + H2O <=> L-Serine + Orthophosphate (R00582, EC 3.1.3.3). Catalysed by phosphoserine phosphatase: serB (CGSHiEE_06895).

Reaction sequence 2 (genes listed for only part of it):
Step 1: Glycine => L-Serine. 5,10-Methylenetetrahydrofolate + Glycine + H2O <=> Tetrahydrofolate + L-Serine (R00945, EC 2.1.2.1). Catalysed by glycine hydroxymethyltransferase: CGSHiEE_07580.
Step 2: L-Serine => Hydroxypyruvate. Reaction R00588. No gene is listed for this step.
Step 3: Hydroxypyruvate => D-Glycerate. D-Glycerate + NAD+ <=> Hydroxypyruvate + NADH + H+ (R01388, EC 1.1.1.29). Catalysed by glycerate dehydrogenase: CGSHiEE_05360.
Step 4: D-Glycerate => 2-Phospho-D-glycerate. Reaction R08572. No gene is listed for this step.
Step 5: 2-Phospho-D-glycerate <=> Phosphoenolpyruvate. 2-Phospho-D-glycerate <=> Phosphoenolpyruvate + H2O (R00658, EC 4.2.1.11). Catalysed by enolase 1/2/3: CGSHiEE_07310.
Step 6: Phosphoenolpyruvate => Oxaloacetate. Orthophosphate + Oxaloacetate <=> H2O + Phosphoenolpyruvate + CO2 (R00345, EC 4.1.1.31). Catalysed by phosphoenolpyruvate carboxylase: CGSHiEE_05850.
Step 7: Oxaloacetate => (S)-Malate. (S)-Malate + NAD+ <=> Oxaloacetate + NADH + H+ (R00342, EC 1.1.1.37). Catalysed by malate dehydrogenase: CGSHiEE_05985.
Step 8: (S)-Malate => L-Malyl-CoA. Reaction R01256. No gene is listed for this step.
Step 9: L-Malyl-CoA => Glyoxylate. Reaction R00473. No gene is listed for this step.
Step 10: Glyoxylate => Glycine. Reaction R00588. No gene is listed for this step.

Reaction sequence 3 (genes listed for only part of it):
Step 1: Formaldehyde => Glycerone. Reaction R01440. No gene is listed for this step.
Step 2: Glycerone => Glycerone phosphate. Reaction R01011. No gene is listed for this step.
Step 3: Glycerone phosphate <=> D-Fructose 1,6-bisphosphate. D-Fructose 1,6-bisphosphate <=> Glycerone phosphate + D-Glyceraldehyde 3-phosphate (R01068, EC 4.1.2.13). Catalysed by fructose-bisphosphate aldolase, class II: CGSHiEE_00370.
Step 4: D-Fructose 1,6-bisphosphate => D-Fructose 6-phosphate. D-Fructose 1,6-bisphosphate + H2O <=> D-Fructose 6-phosphate + Orthophosphate (R00762, EC 3.1.3.11). Catalysed by fructose-1,6-bisphosphatase I: CGSHiEE_05925.

Further reactions:
  Acetate <=> Acetyl phosphate. ATP + Acetate <=> ADP + Acetyl phosphate (R00315, EC 2.7.2.1). Catalysed by acetate kinase: CGSHiEE_06020.
  Acetyl phosphate <=> Acetyl-CoA. Acetyl-CoA + Orthophosphate <=> CoA + Acetyl phosphate (R00230, EC 2.3.1.8). Catalysed by phosphate acetyltransferase: CGSHiEE_06025.
  (2R)-3-Sulfolactate => 3-Sulfopyruvate. (2R)-3-Sulfolactate + NAD+ <=> 3-Sulfopyruvate + NADH + H+ (R07136, EC 1.1.1.37). Catalysed by malate dehydrogenase: CGSHiEE_05985.
  D-Fructose 6-phosphate => D-Fructose 1,6-bisphosphate. ATP + D-Fructose 6-phosphate <=> ADP + D-Fructose 1,6-bisphosphate (R00756, EC 2.7.1.11). Catalysed by 6-phosphofructokinase 1: CGSHiEE_07055.
  L-Serine => 5,10-Methylenetetrahydromethanopterin. L-Serine + 5,6,7,8-Tetrahydromethanopterin <=> 5,10-Methylenetetrahydromethanopterin + Glycine + H2O (R09099, EC 2.1.2.1). Catalysed by glycine hydroxymethyltransferase: CGSHiEE_07580.
  2-Phospho-D-glycerate <=> 3-Phospho-D-glycerate (R01518, EC 5.4.2.11). Catalysed by 2,3-bisphosphoglycerate-dependent phosphoglycerate mutase: CGSHiEE_08310.
  Formate => CO2. Formate + NAD+ <=> H+ + CO2 + NADH (R00519, EC 1.17.1.9). Catalysed by formate dehydrogenase major subunit: CGSHiEE_03285, CGSHiEE_03290; formate dehydrogenase iron-sulfur subunit: CGSHiEE_03280; formate dehydrogenase subunit gamma: CGSHiEE_03275.
  S-(Hydroxymethyl)glutathione => S-Formylglutathione. S-(Hydroxymethyl)glutathione + NAD+ <=> S-Formylglutathione + NADH + H+ (R06983, EC 1.1.1.284). Catalysed by S-(hydroxymethyl)glutathione dehydrogenase / alcohol dehydrogenase: CGSHiEE_02335.
  S-Formylglutathione => Formate. S-Formylglutathione + H2O <=> Formate + Glutathione (R00527, EC 3.1.2.12). Catalysed by S-formylglutathione hydrolase: CGSHiEE_02340.

Other genes on the map:
  CGSHiEE_08990: cytochrome C-like protein [K07821]

Compounds on the reference map, across all species:
CO2; Pyruvate; Acetyl-CoA; Acetate; Oxaloacetate; Glycine; Glyoxylate; Formate; L-Serine; Formaldehyde; Phosphoenolpyruvate; L-Tyrosine; D-Fructose 6-phosphate; Tetrahydrofolate; Glycerone phosphate; D-Glyceraldehyde 3-phosphate; Methanol; 5,10-Methylenetetrahydrofolate; (S)-Malate; Hydroxypyruvate; Glycerone; 3-Phospho-D-glycerate; D-Ribulose 5-phosphate; Methylamine; Acetyl phosphate; D-Xylulose 5-phosphate; CO; D-Glycerate; 2-Oxoadipate; D-Fructose 1,6-bisphosphate; Tyramine; Dimethylamine; Trimethylamine; Sulfoacetaldehyde; 2-Phospho-D-glycerate; Methanofuran; Coenzyme F420; Formylmethanofuran; O-Phospho-L-serine; S-Formylglutathione; N-Methyl-L-glutamate; Reduced coenzyme F420; Trimethylamine N-oxide; 5,6,7,8-Tetrahydromethanopterin; 5-Formyl-5,6,7,8-tetrahydromethanopterin; Methane; 3-Phosphonooxypyruvate; Coenzyme M; 2-(Methylthio)ethanesulfonate; 5,10-Methenyltetrahydromethanopterin; L-Malyl-CoA; 5,10-Methylenetetrahydromethanopterin; 5-Methyl-5,6,7,8-tetrahydromethanopterin; Coenzyme B; 5-Amino-6-(1-D-ribitylamino)uracil; Coenzyme M 7-mercaptoheptanoylthreonine-phosphate heterodisulfide; 3-Sulfopyruvate; D-arabino-Hex-3-ulose 6-phosphate; (2R)-O-Phospho-3-sulfolactate; (2R)-3-Sulfolactate; S-(Hydroxymethyl)glutathione; (R)-(Homo)2-citrate; 2-Oxopimelate; 2-Oxosuberate; 7-Oxoheptanoic acid; 7-Mercaptoheptanoic acid; 7-Mercaptoheptanoylthreonine; (-)-threo-Iso(homo)2-citrate; (R)-(Homo)3-citrate; (-)-threo-Iso(homo)3-citrate; 5-Methyl-H4SPT; Tetrahydrosarcinapterin; Coenzyme F420-3; Coenzyme F420-1; Coenzyme F420-0; 7,8-Didemethyl-8-hydroxy-5-deazariboflavin; (2S)-Lactyl-2-diphospho-5'-guanosine; (2S)-2-Phospholactate; cis-(Homo)2-aconitate; cis-(Homo)3-aconitate; gamma-Glutamyltyramine; (5-Formylfuran-3-yl)methyl phosphate; [5-(Aminomethyl)furan-3-yl]methyl phosphate; [5-(Aminomethyl)furan-3-yl]methyl diphosphate; (4-{4-[2-(gamma-L-Glutamylamino)ethyl]phenoxymethyl}furan-2-yl)methanamine; 5-Amino-5-(4-hydroxybenzyl)-6-(D-ribitylimino)-5,6-dihydrouracil; Dehydro coenzyme F420-0; Enolpyruvoyl-2-diphospho-5'-guanosine

Name of this pathway: Methane metabolism - Haemophilus influenzae PittEE (nontypeable)
KEGG pathway hip00680
Class: Metabolism > Energy metabolism

Methane is metabolized principally by methanotrophs and methanogens in the global carbon cycle. Methanotrophs consume methane as the only source of carbon, while methanogens produce methane as a metabolic byproduct. Methylotrophs, which are microorganisms that can obtain energy for growth by oxidizing one-carbon compounds, such as methanol and methane, are situated between methanotrophs and methanogens. Methanogens can obtain energy for growth by converting a limited number of substrates to methane under anaerobic conditions. Three types of methanogenic pathways are known: CO2 to methane, methanol to methane, and acetate to methane. Methanogens use 2-mercaptoethanesulfonate (CoM; coenzyme M) as the terminal methyl carrier in methanogenesis and have four enzymes for CoM biosynthesis. Coenzyme B-Coenzyme M heterodisulfide reductase (Hdr), requiring for the final reaction steps of methanogenic pathway, is divided into two types: cytoplasmic HdrABC in most methanogens and membrane-bound HdrED in Methanosarcina species. In methanotrophs and methyltrophs methane is oxidized to form formaldehyde, which is at the diverging point for further oxidation to CO2 for energy source and assimilation for biosynthesis. There are three pathways that convert formaldehyde to C2 or C3 compounds: serine pathway, ribulose monophosphate pathway, and xylulose monophosphate pathway. The first two pathways are found in prokaryotes and the third is found in yeast. As a special case of methylotrophs, various amines can be used as carbon sources in trimethylamine metabolism.

Modules complete in this genome:
  Serine biosynthesis, glycerate-3P => serine (M00020)

Related pathways:
  Glycolysis / Gluconeogenesis; Pentose phosphate pathway; Glycine, serine and threonine metabolism; Lysine biosynthesis; Glyoxylate and dicarboxylate metabolism; Other carbon fixation pathways; Riboflavin metabolism; Folate biosynthesis; Nitrogen metabolism; Sulfur metabolism
